Mergem of draft translated to metanetx (mergem v1.1.0) (natJimenez/eukaryo_methods): C4 photosynthetic carbon assimilation cycle, NADP-ME type
Organism: an organism or community that the file does not name
3 reactions and 21 genes.
The model file names no subsystems; reactions are grouped by the subsystem or pathway that their identifiers have in BiGG, VMH, KEGG or MetaCyc, so a group may be only a fragment of its pathway.

1. malate dehydrogenase (NADP+)
   (S)-malate + NADP+ <-> H+ + NADPH + oxaloacetate  (cytosol)
   Genes: gp_EGW__ZERO____ONE____EIGHT____THREE____FIVE______FOUR____SIX______ONE__

2. malate dehydrogenase
   (S)-malate + NADP+ -> pyruvate + CO2 + NADPH  (cytosol)
   Genes: gp_EGV__NINE____SIX____ZERO____FIVE____SIX______FOUR____SIX______ONE__ or gp_EGW__ZERO____FIVE____NINE____ZERO____SEVEN______FOUR____SIX______ONE__ or gp_EGW__ZERO____FOUR____FOUR____THREE____THREE______FOUR____SIX______ONE__ or gp_EGV__NINE____FOUR____FIVE____ONE____FOUR______FOUR____SIX______ONE__ or gp_EGW__ZERO____NINE____NINE____SEVEN____TWO______FOUR____SIX______ONE__ or gp_EGV__NINE____EIGHT____NINE____NINE____FOUR______FOUR____SIX______ONE__

3. carbonic anhydrase
   hydrogencarbonate + H+ <-> CO2 + H2O  (cytosol)
   Genes: gp_EGV__NINE____THREE____FIVE____ZERO____THREE______FOUR____SIX______ONE__ or gp_EGW__ZERO____FIVE____EIGHT____FIVE____ZERO______FOUR____SIX______ONE__ or gp_EGV__NINE____SEVEN____SIX____ONE____FIVE______FOUR____SIX______ONE__ or gp_EGV__NINE____THREE____FIVE____ZERO____ONE______FOUR____SIX______ONE__ or gp_EGW__ONE____FOUR____SIX____FIVE____ZERO______FOUR____SIX______ONE__ or gp_EGV__NINE____EIGHT____FIVE____EIGHT____SIX______FOUR____SIX______ONE__ or gp_EGV__NINE____THREE____FIVE____ZERO____ZERO______FOUR____SIX______ONE__ or gp_EGW__ZERO____EIGHT____TWO____SIX____TWO______FOUR____SIX______ONE__ or gp_EGW__ZERO____SEVEN____EIGHT____EIGHT____ONE______FOUR____SIX______ONE__ or gp_EGV__NINE____FOUR____NINE____THREE____ZERO______FOUR____SIX______ONE__ or gp_EGV__NINE____THREE____FIVE____ZERO____TWO______FOUR____SIX______ONE__ or gp_EGW__ZERO____SEVEN____EIGHT____EIGHT____THREE______FOUR____SIX______ONE__ or gp_EGV__NINE____FOUR____ZERO____NINE____TWO______FOUR____SIX______ONE__ or gp_EGW__ZERO____SEVEN____ONE____FIVE____EIGHT______FOUR____SIX______ONE__

Genes: gp_EGW__ZERO____ONE____EIGHT____THREE____FIVE______FOUR____SIX______ONE__, gp_EGV__NINE____SIX____ZERO____FIVE____SIX______FOUR____SIX______ONE__, gp_EGW__ZERO____FIVE____NINE____ZERO____SEVEN______FOUR____SIX______ONE__, gp_EGW__ZERO____FOUR____FOUR____THREE____THREE______FOUR____SIX______ONE__, gp_EGV__NINE____FOUR____FIVE____ONE____FOUR______FOUR____SIX______ONE__, gp_EGW__ZERO____NINE____NINE____SEVEN____TWO______FOUR____SIX______ONE__, gp_EGV__NINE____EIGHT____NINE____NINE____FOUR______FOUR____SIX______ONE__, gp_EGV__NINE____THREE____FIVE____ZERO____THREE______FOUR____SIX______ONE__, gp_EGW__ZERO____FIVE____EIGHT____FIVE____ZERO______FOUR____SIX______ONE__, gp_EGV__NINE____SEVEN____SIX____ONE____FIVE______FOUR____SIX______ONE__, gp_EGV__NINE____THREE____FIVE____ZERO____ONE______FOUR____SIX______ONE__, gp_EGW__ONE____FOUR____SIX____FIVE____ZERO______FOUR____SIX______ONE__, gp_EGV__NINE____EIGHT____FIVE____EIGHT____SIX______FOUR____SIX______ONE__, gp_EGV__NINE____THREE____FIVE____ZERO____ZERO______FOUR____SIX______ONE__, gp_EGW__ZERO____EIGHT____TWO____SIX____TWO______FOUR____SIX______ONE__, gp_EGW__ZERO____SEVEN____EIGHT____EIGHT____ONE______FOUR____SIX______ONE__, gp_EGV__NINE____FOUR____NINE____THREE____ZERO______FOUR____SIX______ONE__, gp_EGV__NINE____THREE____FIVE____ZERO____TWO______FOUR____SIX______ONE__, gp_EGW__ZERO____SEVEN____EIGHT____EIGHT____THREE______FOUR____SIX______ONE__, gp_EGV__NINE____FOUR____ZERO____NINE____TWO______FOUR____SIX______ONE__, gp_EGW__ZERO____SEVEN____ONE____FIVE____EIGHT______FOUR____SIX______ONE__